Glycerophospholipid metabolism in Escherichia coli str. K-12 substr. MG1655 (part 1 of 2)
Subsystem of iJO1366 (benit005/ADI_pathway), a genome-scale metabolic model of Escherichia coli str. K-12 substr. MG1655. It holds 248 reactions and 26 genes.
The model file names no subsystems; reactions are grouped by the subsystem or pathway that their identifiers have in BiGG, VMH, KEGG or MetaCyc, so a group may be only a fragment of its pathway.

- Dodecanoyl-ACP (n-C12:0ACP) + H+ + Phosphate -> Acyl carrier protein + Dodecanoly-phosphate (n-C12:0) in the cytosol. Acyl-(acyl carrier protein):phosphate acyltransferase (C12:0), encoded by acpP [b1094] and plsX [b1090]. MetaNetX MNXR95395.
- Dodecanoly-phosphate (n-C12:0) + Glycerol 3-phosphate -> 1-dodecanoyl-sn-glycerol 3-phosphate + H+ + Phosphate in the cytosol. Acyl-phosphate:glycerol-3-phosphate acyltransferase (C12:0), encoded by plsY [b3059]. MetaNetX MNXR95869.
- 1-dodecanoyl-sn-glycerol 3-phosphate + Dodecanoyl-ACP (n-C12:0ACP) -> Acyl carrier protein + 1,2-didodecanoyl-sn-glycerol 3-phosphate in the cytosol. 1-tetradecanoyl-sn-glycerol 3-phosphate O-acyltransferase (n-C12:0) (EC 2.3.1.51), encoded by plsC [b3018]. MetaNetX MNXR95558.
- CTP + H+ + 1,2-didodecanoyl-sn-glycerol 3-phosphate -> CDP-1,2-didodecanoylglycerol + Diphosphate in the cytosol. CDP-diacylglycerol synthetase (n-C12:0) (EC 2.7.7.41), encoded by cdsA [b0175]. MetaNetX MNXR97154.
- CDP-1,2-didodecanoylglycerol + H2O -> CMP + 2 H+ + 1,2-didodecanoyl-sn-glycerol 3-phosphate in the cytosol. CDP-Diacylglycerol pyrophostatase (n-C12:0) (EC 3.6.1.26), encoded by cdh [b3918]. MetaNetX MNXR96500.
- H2O + 1,2-didodecanoyl-sn-glycerol 3-phosphate -> 1,2-Diacyl-sn-glycerol (didodecanoyl, n-C12:0) + Phosphate in the cytosol. Phosphatidate phosphatase (n-C12:0), encoded by pgpB [b1278]. MetaNetX MNXR102347.
- 1,2-Diacyl-sn-glycerol (didodecanoyl, n-C12:0) + ATP -> ADP + H+ + 1,2-didodecanoyl-sn-glycerol 3-phosphate in the cytosol. Diacylglycerol kinase (n-C12:0), encoded by dgkA [b4042]. MetaNetX MNXR97091.
- CDP-1,2-didodecanoylglycerol + Glycerol 3-phosphate -> CMP + H+ + Phosphatidylglycerophosphate (didodecanoyl, n-C12:0) in the cytosol. Phosphatidylglycerol synthase (n-C12:0) (EC 2.7.8.5), encoded by pgsA [b1912]. MetaNetX MNXR102589.
- H2O + Phosphatidylglycerophosphate (didodecanoyl, n-C12:0) -> Phosphatidylglycerol (didodecanoyl, n-C12:0) + Phosphate in the cytosol. Phosphatidylglycerol phosphate phosphatase (n-C14:0) (EC 3.1.3.27), encoded by pgpB [b1278] or pgpA [b0418]. MetaNetX MNXR102560.
- 2-Acyl-sn-glycero-3-phosphoethanolamine (n-C12:0) + Phosphatidylglycerol (didodecanoyl, n-C12:0) -> Acyl phosphatidylglycerol (n-C12:0) + Sn-Glycero-3-phosphoethanolamine in the cytosol. Lysophospholipase L2 (acyltransferase, 2-acyl-glycerophosphoethanolamine, n-C12:0), encoded by pldB [b3825]. MetaNetX MNXR101169.
- Sn-Glycero-3-phosphoethanolamine + H2O -> Ethanolamine + Glycerol 3-phosphate + H+ in the cytosol. Glycerophosphodiester phosphodiesterase (Glycerophosphoethanolamine) (EC 3.1.4.46, 3.1.4.2), encoded by ugpQ [b3449]. Rhea 29320, 29322; KEGG R01470; MetaNetX MNXR100411.
- Glycerol 3-phosphate + Tetradecanoyl-phosphate (n-C14:0) -> 1-tetradecanoyl-sn-glycerol 3-phosphate + H+ + Phosphate in the cytosol. Acyl-phosphate:glycerol-3-phosphate acyltransferase (C14:0), encoded by plsY [b3059]. MetaNetX MNXR95870.
- 1-tetradecanoyl-sn-glycerol 3-phosphate + Myristoyl-ACP (n-C14:0ACP) -> Acyl carrier protein + 1,2-ditetradecanoyl-sn-glycerol 3-phosphate in the cytosol. 1-tetradecanoyl-sn-glycerol 3-phosphate O-acyltransferase (n-C14:0) (EC 2.3.1.51), encoded by plsC [b3018]. MetaNetX MNXR95559.
- CTP + H+ + 1,2-ditetradecanoyl-sn-glycerol 3-phosphate -> CDP-1,2-ditetradecanoylglycerol + Diphosphate in the cytosol. CDP-diacylglycerol synthetase (n-C14:0) (EC 2.7.7.41), encoded by cdsA [b0175]. MetaNetX MNXR97155.
- CDP-1,2-ditetradecanoylglycerol + H2O -> CMP + 2 H+ + 1,2-ditetradecanoyl-sn-glycerol 3-phosphate in the cytosol. CDP-Diacylglycerol pyrophostatase (n-C14:0) (EC 3.6.1.26), encoded by cdh [b3918]. MetaNetX MNXR96501.
- H2O + 1,2-ditetradecanoyl-sn-glycerol 3-phosphate -> 1,2-Diacyl-sn-glycerol (ditetradecanoyl, n-C14:0) + Phosphate in the cytosol. Phosphatidate phosphatase (n-C14:0), encoded by pgpB [b1278]. MetaNetX MNXR102348.
- 1,2-Diacyl-sn-glycerol (ditetradecanoyl, n-C14:0) + ATP -> ADP + H+ + 1,2-ditetradecanoyl-sn-glycerol 3-phosphate in the cytosol. Diacylglycerol kinase (n-C14:0), encoded by dgkA [b4042]. MetaNetX MNXR97092.
- CDP-1,2-ditetradecanoylglycerol + Glycerol 3-phosphate -> CMP + H+ + Phosphatidylglycerophosphate (ditetradecanoyl, n-C14:0) in the cytosol. Phosphatidylglycerol synthase (n-C14:0), encoded by pgsA [b1912]. MetaNetX MNXR102590.
- H2O + Phosphatidylglycerophosphate (ditetradecanoyl, n-C14:0) -> Phosphatidylglycerol (ditetradecanoyl, n-C14:0) + Phosphate in the cytosol. Phosphatidylglycerol phosphate phosphatase (n-C14:0), encoded by pgpB [b1278] or pgpA [b0418]. MetaNetX MNXR102561.
- 2-Acyl-sn-glycero-3-phosphoethanolamine (n-C14:0) + Phosphatidylglycerol (ditetradecanoyl, n-C14:0) -> Acyl phosphatidylglycerol (n-C14:0) + Sn-Glycero-3-phosphoethanolamine in the cytosol. Lysophospholipase L2 (acyltransferase, 2-acyl-glycerophosphoethanolamine, n-C14:0), encoded by pldB [b3825]. MetaNetX MNXR101170.
- 2-Acyl-sn-glycero-3-phosphoglycerol (n-C14:0) + Phosphatidylglycerol (ditetradecanoyl, n-C14:0) -> Acyl phosphatidylglycerol (n-C14:0) + Glycerophosphoglycerol in the cytosol. Lysophospholipase L2 (acyltransferase, 2-acyl-glycerophosphoglycerol, n-C14:0), encoded by pldB [b3825]. MetaNetX MNXR101177.
- Glycerophosphoglycerol + H2O -> Glycerol 3-phosphate + Glycerol + H+ in the cytosol. Glycerophosphodiester phosphodiesterase (Glycerophosphoglycerol) (EC 3.1.4.46), encoded by ugpQ [b3449]. MetaNetX MNXR100413.
- Glycerol 3-phosphate + Tetradecanoyl-phosphate (n-C14:1) -> 1-tetradec-7-enoyl-sn-glycerol 3-phosphate + H+ + Phosphate in the cytosol. Acyl-phosphate:glycerol-3-phosphate acyltransferase (C14:1), encoded by plsY [b3059]. MetaNetX MNXR95871.
- 1-tetradec-7-enoyl-sn-glycerol 3-phosphate + Cis-tetradec-7-enoyl-[acyl-carrier protein] (n-C14:1) -> Acyl carrier protein + 1,2-ditetradec-7-enoyl-sn-glycerol 3-phosphate in the cytosol. 1-tetradec-7-enoyl-sn-glycerol 3-phosphate O-acyltransferase (n-C14:1) (EC 2.3.1.51), encoded by plsC [b3018]. MetaNetX MNXR95560.
- CTP + H+ + 1,2-ditetradec-7-enoyl-sn-glycerol 3-phosphate -> CDP-1,2-ditetradec-7-enoylglycerol + Diphosphate in the cytosol. CDP-diacylglycerol synthetase (n-C14:1) (EC 2.7.7.41), encoded by cdsA [b0175]. MetaNetX MNXR97156.
- CDP-1,2-ditetradec-7-enoylglycerol + H2O -> CMP + 2 H+ + 1,2-ditetradec-7-enoyl-sn-glycerol 3-phosphate in the cytosol. CDP-Diacylglycerol pyrophostatase (n-C14:1) (EC 3.6.1.26), encoded by cdh [b3918]. MetaNetX MNXR96502.
- H2O + 1,2-ditetradec-7-enoyl-sn-glycerol 3-phosphate -> 1,2-Diacyl-sn-glycerol (ditetradec-7-enoyl, n-C14:1) + Phosphate in the cytosol. Phosphatidate phosphatase (n-C14:1), encoded by pgpB [b1278]. MetaNetX MNXR102349.
- 1,2-Diacyl-sn-glycerol (ditetradec-7-enoyl, n-C14:1) + ATP -> ADP + H+ + 1,2-ditetradec-7-enoyl-sn-glycerol 3-phosphate in the cytosol. Diacylglycerol kinase (n-C14:1), encoded by dgkA [b4042]. MetaNetX MNXR97093.
- CDP-1,2-ditetradec-7-enoylglycerol + Glycerol 3-phosphate -> CMP + H+ + Phosphatidylglycerophosphate (ditetradec-7-enoyl, n-C14:1) in the cytosol. Phosphatidylglycerol synthase (n-C14:1), encoded by pgsA [b1912]. MetaNetX MNXR102591.
- H2O + Phosphatidylglycerophosphate (ditetradec-7-enoyl, n-C14:1) -> Phosphatidylglycerol (ditetradec-7-enoyl, n-C14:1) + Phosphate in the cytosol. Phosphatidylglycerol phosphate phosphatase (n-C14:1), encoded by pgpB [b1278] or pgpA [b0418]. MetaNetX MNXR102562.
- 2-Acyl-sn-glycero-3-phosphoethanolamine (n-C14:1) + Phosphatidylglycerol (ditetradec-7-enoyl, n-C14:1) -> Acyl phosphatidylglycerol (n-C14:1) + Sn-Glycero-3-phosphoethanolamine in the cytosol. Lysophospholipase L2 (acyltransferase, 2-acyl-glycerophosphoethanolamine, n-C14:1), encoded by pldB [b3825]. MetaNetX MNXR101171.
- 2-Acyl-sn-glycero-3-phosphoglycerol (n-C14:1) + Phosphatidylglycerol (ditetradec-7-enoyl, n-C14:1) -> Acyl phosphatidylglycerol (n-C14:1) + Glycerophosphoglycerol in the cytosol. Lysophospholipase L2 (acyltransferase, 2-acyl-glycerophosphoglycerol, n-C14:1), encoded by pldB [b3825]. MetaNetX MNXR101178.
- CDP-1,2-ditetradec-7-enoylglycerol + L-Serine -> CMP + H+ + Phosphatidylserine (ditetradec-7-enoyl, n-C14:1) in the cytosol. Phosphatidylserine syntase (n-C14:1), encoded by pssA [b2585]. MetaNetX MNXR103268.
- H+ + Phosphatidylserine (ditetradec-7-enoyl, n-C14:1) -> CO2 + Phosphatidylethanolamine (ditetradec-7-enoyl, n-C14:1) in the cytosol. Phosphatidylserine decarboxylase (n-C14:1), encoded by psd [b4160]. MetaNetX MNXR103231.
- Glycerol 3-phosphate + Hexadecanoyl-phosphate (n-C16:0) -> 1-hexadecanoyl-sn-glycerol 3-phosphate + H+ + Phosphate in the cytosol. Acyl-phosphate:glycerol-3-phosphate acyltransferase (C16:0), encoded by plsY [b3059]. MetaNetX MNXR95872.
- 1-hexadecanoyl-sn-glycerol 3-phosphate + Palmitoyl-ACP (n-C16:0ACP) -> Acyl carrier protein + 1,2-dihexadecanoyl-sn-glycerol 3-phosphate in the cytosol. 1-hexadecanoyl-sn-glycerol 3-phosphate O-acyltransferase (n-C16:0) (EC 2.3.1.51), encoded by plsC [b3018]. MetaNetX MNXR95561.
- CTP + H+ + 1,2-dihexadecanoyl-sn-glycerol 3-phosphate -> CDP-1,2-dihexadecanoylglycerol + Diphosphate in the cytosol. CDP-diacylglycerol synthetase (n-C16:0) (EC 2.7.7.41), encoded by cdsA [b0175]. MetaNetX MNXR97157.
- CDP-1,2-dihexadecanoylglycerol + H2O -> CMP + 2 H+ + 1,2-dihexadecanoyl-sn-glycerol 3-phosphate in the cytosol. CDP-Diacylglycerol pyrophostatase (n-C16:0) (EC 3.6.1.26), encoded by cdh [b3918]. MetaNetX MNXR96503.
- H2O + 1,2-dihexadecanoyl-sn-glycerol 3-phosphate -> 1,2-Diacyl-sn-glycerol (dihexadecanoyl, n-C16:0) + Phosphate in the cytosol. Phosphatidate phosphatase (n-C16:0) (EC 3.1.3.4), encoded by pgpB [b1278]. MetaNetX MNXR102350.
- 1,2-Diacyl-sn-glycerol (dihexadecanoyl, n-C16:0) + ATP -> ADP + H+ + 1,2-dihexadecanoyl-sn-glycerol 3-phosphate in the cytosol. Diacylglycerol kinase (n-C16:0) (EC 2.7.1.107), encoded by dgkA [b4042]. MetaNetX MNXR97094.
- CDP-1,2-dihexadecanoylglycerol + Glycerol 3-phosphate -> CMP + H+ + Phosphatidylglycerophosphate (dihexadecanoyl, n-C16:0) in the cytosol. Phosphatidylglycerol synthase (n-C16:0) (EC 2.7.8.5), encoded by pgsA [b1912]. MetaNetX MNXR102592.
- H2O + Phosphatidylglycerophosphate (dihexadecanoyl, n-C16:0) -> Phosphatidylglycerol (dihexadecanoyl, n-C16:0) + Phosphate in the cytosol. Phosphatidylglycerol phosphate phosphatase (n-C16:0) (EC 3.1.3.27), encoded by pgpA [b0418] or pgpB [b1278]. MetaNetX MNXR102563.
- 2-Acyl-sn-glycero-3-phosphoethanolamine (n-C16:0) + Phosphatidylglycerol (dihexadecanoyl, n-C16:0) -> Acyl phosphatidylglycerol (n-C16:0) + Sn-Glycero-3-phosphoethanolamine in the cytosol. Lysophospholipase L2 (acyltransferase, 2-acyl-glycerophosphoethanolamine, n-C16:0), encoded by pldB [b3825]. MetaNetX MNXR101172.
- 2-Acyl-sn-glycero-3-phosphoglycerol (n-C16:0) + Phosphatidylglycerol (dihexadecanoyl, n-C16:0) -> Acyl phosphatidylglycerol (n-C16:0) + Glycerophosphoglycerol in the cytosol. Lysophospholipase L2 (acyltransferase, 2-acyl-glycerophosphoglycerol, n-C16:0), encoded by pldB [b3825]. MetaNetX MNXR101179.
- CDP-1,2-dihexadecanoylglycerol + L-Serine -> CMP + H+ + Phosphatidylserine (dihexadecanoyl, n-C16:0) in the cytosol. Phosphatidylserine syntase (n-C16:0) (EC 2.7.8.8), encoded by pssA [b2585]. MetaNetX MNXR103269.
- H+ + Phosphatidylserine (dihexadecanoyl, n-C16:0) -> CO2 + Phosphatidylethanolamine (dihexadecanoyl, n-C16:0) in the cytosol. Phosphatidylserine decarboxylase (n-C16:0) (EC 4.1.1.65), encoded by psd [b4160]. MetaNetX MNXR103232.
- Glycerol 3-phosphate + Hexadecanoyl-phosphate (n-C16:1) -> 1-hexadec-9-enoyl-sn-glycerol 3-phosphate + H+ + Phosphate in the cytosol. Acyl-phosphate:glycerol-3-phosphate acyltransferase (C16:1), encoded by plsY [b3059]. MetaNetX MNXR95873.
- 1-hexadec-9-enoyl-sn-glycerol 3-phosphate + Cis-hexadec-9-enoyl-[acyl-carrier protein] (n-C16:1) -> Acyl carrier protein + 1,2-dihexadec-9-enoyl-sn-glycerol 3-phosphate in the cytosol. 1-hexadec-7-enoyl-sn-glycerol 3-phosphate O-acyltransferase (n-C16:1) (EC 2.3.1.51), encoded by plsC [b3018]. MetaNetX MNXR95564.
- CTP + H+ + 1,2-dihexadec-9-enoyl-sn-glycerol 3-phosphate -> CDP-1,2-dihexadec-9-enoylglycerol + Diphosphate in the cytosol. CDP-diacylglycerol synthetase (n-C16:1) (EC 2.7.7.41), encoded by cdsA [b0175]. MetaNetX MNXR97159.
- CDP-1,2-dihexadec-9-enoylglycerol + H2O -> CMP + 2 H+ + 1,2-dihexadec-9-enoyl-sn-glycerol 3-phosphate in the cytosol. CDP-Diacylglycerol pyrophostatase (n-C16:1) (EC 3.6.1.26), encoded by cdh [b3918]. MetaNetX MNXR96505.
- H2O + 1,2-dihexadec-9-enoyl-sn-glycerol 3-phosphate -> 1,2-Diacyl-sn-glycerol (dihexadec-9-enoyl, n-C16:1) + Phosphate in the cytosol. Phosphatidate phosphatase (n-C16:1), encoded by pgpB [b1278]. MetaNetX MNXR102353.
- 1,2-Diacyl-sn-glycerol (dihexadec-9-enoyl, n-C16:1) + ATP -> ADP + H+ + 1,2-dihexadec-9-enoyl-sn-glycerol 3-phosphate in the cytosol. Diacylglycerol kinase (n-C16:1), encoded by dgkA [b4042]. MetaNetX MNXR97097.
- CDP-1,2-dihexadec-9-enoylglycerol + Glycerol 3-phosphate -> CMP + H+ + Phosphatidylglycerophosphate (dihexadec-9-enoyl, n-C16:1) in the cytosol. Phosphatidylglycerol synthase (n-C16:1) (EC 2.7.8.5), encoded by pgsA [b1912]. MetaNetX MNXR102594.
- H2O + Phosphatidylglycerophosphate (dihexadec-9-enoyl, n-C16:1) -> Phosphatidylglycerol (dihexadec-9-enoyl, n-C16:1) + Phosphate in the cytosol. Phosphatidylglycerol phosphate phosphatase (n-C16:1) (EC 3.1.3.27), encoded by pgpB [b1278] or pgpA [b0418]. MetaNetX MNXR102565.
- 2 S-Adenosyl-L-methionine + Phosphatidylglycerol (dihexadec-9-enoyl, n-C16:1) -> 2 S-Adenosyl-L-homocysteine + Cyclopropane phosphatidylglycerol (dihexadec-9,10-cyclo-anoyl, n-C16:0 cyclo) + 2 H+ in the cytosol. Cyclopropane fatty acid synthase (Phosphatidylglycerol, n-C16:0) (EC 2.1.1.79), encoded by cfa [b1661]. MetaNetX MNXR96653.
- 2-Acyl-sn-glycero-3-phosphoethanolamine (n-C16:1) + Phosphatidylglycerol (dihexadec-9-enoyl, n-C16:1) -> Acyl phosphatidylglycerol (n-C16:1) + Sn-Glycero-3-phosphoethanolamine in the cytosol. Lysophospholipase L2 (acyltransferase, 2-acyl-glycerophosphoethanolamine, n-C16:1), encoded by pldB [b3825]. MetaNetX MNXR101173.
- 2-Acyl-sn-glycero-3-phosphoglycerol (n-C16:1) + Phosphatidylglycerol (dihexadec-9-enoyl, n-C16:1) -> Acyl phosphatidylglycerol (n-C16:1) + Glycerophosphoglycerol in the cytosol. Lysophospholipase L2 (acyltransferase, 2-acyl-glycerophosphoglycerol, n-C16:1), encoded by pldB [b3825]. MetaNetX MNXR101180.
- CDP-1,2-dihexadec-9-enoylglycerol + L-Serine -> CMP + H+ + Phosphatidylserine (dihexadec-9-enoyl, n-C16:1) in the cytosol. Phosphatidylserine syntase (n-C16:1) (EC 2.7.8.8), encoded by pssA [b2585]. MetaNetX MNXR103270.
- H+ + Phosphatidylserine (dihexadec-9-enoyl, n-C16:1) -> CO2 + Phosphatidylethanolamine (dihexadec-9enoyl, n-C16:1) in the cytosol. Phosphatidylserine decarboxylase (n-C16:1) (EC 4.1.1.65), encoded by psd [b4160]. MetaNetX MNXR103233.
- 2 S-Adenosyl-L-methionine + Phosphatidylethanolamine (dihexadec-9enoyl, n-C16:1) -> 2 S-Adenosyl-L-homocysteine + Cyclopropane phosphatidylethanolamine (dihexadec-9,10-cyclo-anoyl, n-C16:0 cyclo) + 2 H+ in the cytosol. Cyclopropane fatty acid synthase (Phosphatidylethanolamine, n-C16:0) (EC 2.1.1.79), encoded by cfa [b1661]. MetaNetX MNXR96652.
- Glycerol 3-phosphate + Octadecanoyl-phosphate (n-C18:0) -> 1-octadecanoyl-sn-glycerol 3-phosphate + H+ + Phosphate in the cytosol. Acyl-phosphate:glycerol-3-phosphate acyltransferase (C18:0), encoded by plsY [b3059]. MetaNetX MNXR95874.
- 1-octadecanoyl-sn-glycerol 3-phosphate + Octadecanoyl-ACP (n-C18:0ACP) -> Acyl carrier protein + 1,2-dioctadecanoyl-sn-glycerol 3-phosphate in the cytosol. 1-octadecanoyl-sn-glycerol 3-phosphate O-acyltransferase (n-C18:0) (EC 2.3.1.51), encoded by plsC [b3018]. MetaNetX MNXR95565.
- CTP + H+ + 1,2-dioctadecanoyl-sn-glycerol 3-phosphate -> CDP-1,2-dioctadecanoylglycerol + Diphosphate in the cytosol. CDP-diacylglycerol synthetase (n-C18:0) (EC 2.7.7.41), encoded by cdsA [b0175]. MetaNetX MNXR97160.
- CDP-1,2-dioctadecanoylglycerol + H2O -> CMP + 2 H+ + 1,2-dioctadecanoyl-sn-glycerol 3-phosphate in the cytosol. CDP-Diacylglycerol pyrophostatase (n-C18:0) (EC 3.6.1.26), encoded by cdh [b3918]. MetaNetX MNXR96506.
- H2O + 1,2-dioctadecanoyl-sn-glycerol 3-phosphate -> 1,2-Diacyl-sn-glycerol (dioctadecanoyl, n-C18:0) + Phosphate in the cytosol. Phosphatidate phosphatase (n-C18:0), encoded by pgpB [b1278]. MetaNetX MNXR102354.
- 1,2-Diacyl-sn-glycerol (dioctadecanoyl, n-C18:0) + ATP -> ADP + H+ + 1,2-dioctadecanoyl-sn-glycerol 3-phosphate in the cytosol. Diacylglycerol kinase (n-C18:0), encoded by dgkA [b4042]. MetaNetX MNXR97098.
- CDP-1,2-dioctadecanoylglycerol + Glycerol 3-phosphate -> CMP + H+ + Phosphatidylglycerophosphate (dioctadecanoyl, n-C18:0) in the cytosol. Phosphatidylglycerol synthase (n-C18:0) (EC 2.7.8.5), encoded by pgsA [b1912]. MetaNetX MNXR102595.
- H2O + Phosphatidylglycerophosphate (dioctadecanoyl, n-C18:0) -> Phosphatidylglycerol (dioctadecanoyl, n-C18:0) + Phosphate in the cytosol. Phosphatidylglycerol phosphate phosphatase (n-C18:0) (EC 3.1.3.27), encoded by pgpA [b0418] or pgpB [b1278]. MetaNetX MNXR102566.
- 2-Acyl-sn-glycero-3-phosphoethanolamine (n-C18:0) + Phosphatidylglycerol (dioctadecanoyl, n-C18:0) -> Acyl phosphatidylglycerol (n-C18:0) + Sn-Glycero-3-phosphoethanolamine in the cytosol. Lysophospholipase L2 (acyltransferase, 2-acyl-glycerophosphoethanolamine, n-C18:0), encoded by pldB [b3825]. MetaNetX MNXR101174.
- 2-Acyl-sn-glycero-3-phosphoglycerol (n-C18:0) + Phosphatidylglycerol (dioctadecanoyl, n-C18:0) -> Acyl phosphatidylglycerol (n-C18:0) + Glycerophosphoglycerol in the cytosol. Lysophospholipase L2 (acyltransferase, 2-acyl-glycerophosphoglycerol, n-C18:0), encoded by pldB [b3825]. MetaNetX MNXR101181.
- CDP-1,2-dioctadecanoylglycerol + L-Serine -> CMP + H+ + Phosphatidylserine (dioctadecanoyl, n-C18:0) in the cytosol. Phosphatidylserine syntase (n-C18:0) (EC 2.7.8.8), encoded by pssA [b2585]. MetaNetX MNXR103271.
- H+ + Phosphatidylserine (dioctadecanoyl, n-C18:0) -> CO2 + Phosphatidylethanolamine (dioctadecanoyl, n-C18:0) in the cytosol. Phosphatidylserine decarboxylase (n-C18:0) (EC 4.1.1.65), encoded by psd [b4160]. MetaNetX MNXR103234.
- Glycerol 3-phosphate + Octadecanoyl-phosphate (n-C18:1) -> 1-octadec-11-enoyl-sn-glycerol 3-phosphate + H+ + Phosphate in the cytosol. Acyl-phosphate:glycerol-3-phosphate acyltransferase (C18:1), encoded by plsY [b3059]. MetaNetX MNXR95875.
- 1-octadec-11-enoyl-sn-glycerol 3-phosphate + Cis-octadec-11-enoyl-[acyl-carrier protein] (n-C18:1) -> Acyl carrier protein + 1,2-dioctadec-11-enoyl-sn-glycerol 3-phosphate in the cytosol. 1-octadec-7-enoyl-sn-glycerol 3-phosphate O-acyltransferase (n-C18:1) (EC 2.3.1.51), encoded by plsC [b3018]. MetaNetX MNXR95567.
- CTP + H+ + 1,2-dioctadec-11-enoyl-sn-glycerol 3-phosphate -> CDP-1,2-dioctadec-11-enoylglycerol + Diphosphate in the cytosol. CDP-diacylglycerol synthetase (n-C18:1) (EC 2.7.7.41), encoded by cdsA [b0175]. MetaNetX MNXR97161.
- CDP-1,2-dioctadec-11-enoylglycerol + H2O -> CMP + 2 H+ + 1,2-dioctadec-11-enoyl-sn-glycerol 3-phosphate in the cytosol. CDP-Diacylglycerol pyrophostatase (n-C18:1) (EC 3.6.1.26), encoded by cdh [b3918]. MetaNetX MNXR96507.
- H2O + 1,2-dioctadec-11-enoyl-sn-glycerol 3-phosphate -> 1,2-Diacyl-sn-glycerol (dioctadec-11-enoyl, n-C18:1) + Phosphate in the cytosol. Phosphatidate phosphatase (n-C18:1), encoded by pgpB [b1278]. MetaNetX MNXR102356.
- 1,2-Diacyl-sn-glycerol (dioctadec-11-enoyl, n-C18:1) + ATP -> ADP + H+ + 1,2-dioctadec-11-enoyl-sn-glycerol 3-phosphate in the cytosol. Diacylglycerol kinase (n-C18:1), encoded by dgkA [b4042]. MetaNetX MNXR97100.
- CDP-1,2-dioctadec-11-enoylglycerol + Glycerol 3-phosphate -> CMP + H+ + Phosphatidylglycerophosphate (dioctadec-11-enoyl, n-C18:1) in the cytosol. Phosphatidylglycerol synthase (n-C18:1) (EC 2.7.8.5), encoded by pgsA [b1912]. MetaNetX MNXR102596.
- H2O + Phosphatidylglycerophosphate (dioctadec-11-enoyl, n-C18:1) -> Phosphatidylglycerol (dioctadec-11-enoyl, n-C18:1) + Phosphate in the cytosol. Phosphatidylglycerol phosphate phosphatase (n-C18:1) (EC 3.1.3.27), encoded by pgpB [b1278] or pgpA [b0418]. MetaNetX MNXR102567.
- 2 S-Adenosyl-L-methionine + Phosphatidylglycerol (dioctadec-11-enoyl, n-C18:1) -> 2 S-Adenosyl-L-homocysteine + Cyclopropane phosphatidylglycerol (dioctadec-11,12-cyclo-anoyl, n-C18:0 cyclo) + 2 H+ in the cytosol. Cyclopropane fatty acid synthase (Phosphatidylglycerol, n-C18:0) (EC 2.1.1.79), encoded by cfa [b1661]. MetaNetX MNXR96655.
- 2-Acyl-sn-glycero-3-phosphoethanolamine (n-C18:1) + Phosphatidylglycerol (dioctadec-11-enoyl, n-C18:1) -> Acyl phosphatidylglycerol (n-C18:1) + Sn-Glycero-3-phosphoethanolamine in the cytosol. Lysophospholipase L2 (acyltransferase, 2-acyl-glycerophosphoethanolamine, n-C18:1), encoded by pldB [b3825]. MetaNetX MNXR101175.
- 2-Acyl-sn-glycero-3-phosphoglycerol (n-C18:1) + Phosphatidylglycerol (dioctadec-11-enoyl, n-C18:1) -> Acyl phosphatidylglycerol (n-C18:1) + Glycerophosphoglycerol in the cytosol. Lysophospholipase L2 (acyltransferase, 2-acyl-glycerophosphoglycerol, n-C18:1), encoded by pldB [b3825]. MetaNetX MNXR101182.
- CDP-1,2-dioctadec-11-enoylglycerol + L-Serine -> CMP + H+ + Phosphatidylserine (dioctadec-11-enoyl, n-C18:1) in the cytosol. Phosphatidylserine syntase (n-C18:1) (EC 2.7.8.8), encoded by pssA [b2585]. MetaNetX MNXR103272.
- H+ + Phosphatidylserine (dioctadec-11-enoyl, n-C18:1) -> CO2 + Phosphatidylethanolamine (dioctadec-11-enoyl, n-C18:1) in the cytosol. Phosphatidylserine decarboxylase (n-C18:1) (EC 4.1.1.65), encoded by psd [b4160]. MetaNetX MNXR103235.
- 2 S-Adenosyl-L-methionine + Phosphatidylethanolamine (dioctadec-11-enoyl, n-C18:1) -> 2 S-Adenosyl-L-homocysteine + Cyclopropane phosphatidylethanolamine (dioctadec-11,12-cyclo-anoyl, n-C18:0 cyclo) + 2 H+ in the cytosol. Cyclopropane fatty acid synthase (Phosphatidylethanolamine, n-C18:0) (EC 2.1.1.79), encoded by cfa [b1661]. MetaNetX MNXR96654.
- Dodecanoyl-ACP (n-C12:0ACP) + Glycerol 3-phosphate -> 1-dodecanoyl-sn-glycerol 3-phosphate + Acyl carrier protein in the cytosol. Glycerol-3-phosphate acyltransferase (C12:0) (EC 2.3.1.15), encoded by acpP [b1094] and plsB [b4041]. MetaNetX MNXR99854.
- Glycerol 3-phosphate + Myristoyl-ACP (n-C14:0ACP) -> 1-tetradecanoyl-sn-glycerol 3-phosphate + Acyl carrier protein in the cytosol. Glycerol-3-phosphate acyltransferase (C14:0) (EC 2.3.1.15), encoded by acpP [b1094] and plsB [b4041]. MetaNetX MNXR99855.
- Glycerol 3-phosphate + Cis-tetradec-7-enoyl-[acyl-carrier protein] (n-C14:1) -> 1-tetradec-7-enoyl-sn-glycerol 3-phosphate + Acyl carrier protein in the cytosol. Glycerol-3-phosphate acyltransferase (C14:1) (EC 2.3.1.15), encoded by acpP [b1094] and plsB [b4041]. MetaNetX MNXR99856.
- Glycerol 3-phosphate + Palmitoyl-ACP (n-C16:0ACP) -> 1-hexadecanoyl-sn-glycerol 3-phosphate + Acyl carrier protein in the cytosol. Glycerol-3-phosphate acyltransferase (C16:0) (EC 2.3.1.15), encoded by acpP [b1094] and plsB [b4041]. MetaNetX MNXR99857.
- Glycerol 3-phosphate + Cis-hexadec-9-enoyl-[acyl-carrier protein] (n-C16:1) -> 1-hexadec-9-enoyl-sn-glycerol 3-phosphate + Acyl carrier protein in the cytosol. Glycerol-3-phosphate acyltransferase (C16:1) (EC 2.3.1.15), encoded by acpP [b1094] and plsB [b4041]. MetaNetX MNXR99859.
- Glycerol 3-phosphate + Octadecanoyl-ACP (n-C18:0ACP) -> 1-octadecanoyl-sn-glycerol 3-phosphate + Acyl carrier protein in the cytosol. Glycerol-3-phosphate acyltransferase (C18:0) (EC 2.3.1.15), encoded by acpP [b1094] and plsB [b4041]. MetaNetX MNXR99860.
- Glycerol 3-phosphate + Cis-octadec-11-enoyl-[acyl-carrier protein] (n-C18:1) -> 1-octadec-11-enoyl-sn-glycerol 3-phosphate + Acyl carrier protein in the cytosol. Glycerol-3-phosphate acyltransferase (C18:1) (EC 2.3.1.15), encoded by acpP [b1094] and plsB [b4041]. MetaNetX MNXR99862.
- CDP-1,2-ditetradecanoylglycerol + L-Serine -> CMP + H+ + Phosphatidylserine (ditetradecanoyl, n-C14:0) in the cytosol. Phosphatidylserine syntase (n-C14:0), encoded by pssA [b2585]. MetaNetX MNXR103267.
- H+ + Phosphatidylserine (ditetradecanoyl, n-C14:0) -> CO2 + Phosphatidylethanolamine (ditetradecanoyl, n-C14:0) in the cytosol. Phosphatidylserine decarboxylase (n-C14:0), encoded by psd [b4160]. MetaNetX MNXR103230.
- 2-Acyl-sn-glycero-3-phosphoglycerol (n-C12:0) + Phosphatidylglycerol (didodecanoyl, n-C12:0) -> Acyl phosphatidylglycerol (n-C12:0) + Glycerophosphoglycerol in the cytosol. Lysophospholipase L2 (acyltransferase, 2-acyl-glycerophosphoglycerol, n-C12:0), encoded by pldB [b3825]. MetaNetX MNXR101176.
- CDP-1,2-didodecanoylglycerol + L-Serine -> CMP + H+ + Phosphatidylserine (didodecanoyl, n-C12:0) in the cytosol. Phosphatidylserine syntase (n-C12:0) (EC 2.7.8.8), encoded by pssA [b2585]. MetaNetX MNXR103266.
- H+ + Phosphatidylserine (didodecanoyl, n-C12:0) -> CO2 + Phosphatidylethanolamine (didodecanoyl, n-C12:0) in the cytosol. Phosphatidylserine decarboxylase (n-C12:0) (EC 4.1.1.65), encoded by psd [b4160]. MetaNetX MNXR103229.
- Dodecanoly-phosphate (n-C12:0) + H2O -> Dodecanoate (n-C12:0) + 2 H+ + Phosphate in the cytosol. Acylphosphatase (C12:0), encoded by yccX [b0968]. MetaNetX MNXR95876.
- 2-Acyl-sn-glycero-3-phosphoethanolamine (n-C12:0) + ATP + Dodecanoate (n-C12:0) -> AMP + Phosphatidylethanolamine (didodecanoyl, n-C12:0) + Diphosphate in the cytosol. 2-acyl-glycerophospho-ethanolamine acyltransferase (n-C12:0), encoded by aas [b2836]. MetaNetX MNXR94757.
- 2-Acyl-sn-glycero-3-phosphoglycerol (n-C12:0) + ATP + Dodecanoate (n-C12:0) -> AMP + Phosphatidylglycerol (didodecanoyl, n-C12:0) + Diphosphate in the cytosol. 2-acyl-glycerophospho-glycerol acyltransferase (n-C12:0), encoded by aas [b2836]. MetaNetX MNXR94771.
- H+ + Myristoyl-ACP (n-C14:0ACP) + Phosphate -> Acyl carrier protein + Tetradecanoyl-phosphate (n-C14:0) in the cytosol. Acyl-(acyl carrier protein):phosphate acyltransferase (C14:0), encoded by acpP [b1094] and plsX [b1090]. MetaNetX MNXR95396.
- H2O + Tetradecanoyl-phosphate (n-C14:0) -> 2 H+ + Phosphate + Tetradecanoate (n-C14:0) in the cytosol. Acylphosphatase (C14:0), encoded by yccX [b0968]. MetaNetX MNXR95877.
- 2-Acyl-sn-glycero-3-phosphoethanolamine (n-C14:0) + ATP + Tetradecanoate (n-C14:0) -> AMP + Phosphatidylethanolamine (ditetradecanoyl, n-C14:0) + Diphosphate in the cytosol. 2-acyl-glycerophospho-ethanolamine acyltransferase (n-C14:0), encoded by aas [b2836]. MetaNetX MNXR94758.
- 2-Acyl-sn-glycero-3-phosphoglycerol (n-C14:0) + ATP + Tetradecanoate (n-C14:0) -> AMP + Phosphatidylglycerol (ditetradecanoyl, n-C14:0) + Diphosphate in the cytosol. 2-acyl-glycerophospho-glycerol acyltransferase (n-C14:0), encoded by aas [b2836]. MetaNetX MNXR94772.
- H+ + Phosphate + Cis-tetradec-7-enoyl-[acyl-carrier protein] (n-C14:1) -> Acyl carrier protein + Tetradecanoyl-phosphate (n-C14:1) in the cytosol. Acyl-(acyl carrier protein):phosphate acyltransferase (C14:1), encoded by acpP [b1094] and plsX [b1090]. MetaNetX MNXR95397.
- H2O + Tetradecanoyl-phosphate (n-C14:1) -> 2 H+ + Phosphate + Tetradecenoate (n-C14:1) in the cytosol. Acylphosphatase (C14:1), encoded by yccX [b0968]. MetaNetX MNXR95878.
- 2-Acyl-sn-glycero-3-phosphoethanolamine (n-C14:1) + ATP + Tetradecenoate (n-C14:1) -> AMP + Phosphatidylethanolamine (ditetradec-7-enoyl, n-C14:1) + Diphosphate in the cytosol. 2-acyl-glycerophospho-ethanolamine acyltransferase (n-C14:1), encoded by aas [b2836]. MetaNetX MNXR94759.
- 2-Acyl-sn-glycero-3-phosphoglycerol (n-C14:1) + ATP + Tetradecenoate (n-C14:1) -> AMP + Phosphatidylglycerol (ditetradec-7-enoyl, n-C14:1) + Diphosphate in the cytosol. 2-acyl-glycerophospho-glycerol acyltransferase (n-C14:1), encoded by aas [b2836]. MetaNetX MNXR94773.
- H+ + Palmitoyl-ACP (n-C16:0ACP) + Phosphate -> Acyl carrier protein + Hexadecanoyl-phosphate (n-C16:0) in the cytosol. Acyl-(acyl carrier protein):phosphate acyltransferase (C16:0), encoded by acpP [b1094] and plsX [b1090]. MetaNetX MNXR95398.
- H2O + Hexadecanoyl-phosphate (n-C16:0) -> 2 H+ + Hexadecanoate (n-C16:0) + Phosphate in the cytosol. Acylphosphatase (C16:0), encoded by yccX [b0968]. MetaNetX MNXR95879.
- 2-Acyl-sn-glycero-3-phosphoethanolamine (n-C16:0) + ATP + Hexadecanoate (n-C16:0) -> AMP + Phosphatidylethanolamine (dihexadecanoyl, n-C16:0) + Diphosphate in the cytosol. 2-acyl-glycerophospho-ethanolamine acyltransferase (n-C16:0) (EC 2.3.1.40), encoded by aas [b2836]. MetaNetX MNXR94760.
- 2-Acyl-sn-glycero-3-phosphoglycerol (n-C16:0) + ATP + Hexadecanoate (n-C16:0) -> AMP + Phosphatidylglycerol (dihexadecanoyl, n-C16:0) + Diphosphate in the cytosol. 2-acyl-glycerophospho-glycerol acyltransferase (n-C16:0), encoded by aas [b2836]. MetaNetX MNXR94774.
- H+ + Cis-hexadec-9-enoyl-[acyl-carrier protein] (n-C16:1) + Phosphate -> Acyl carrier protein + Hexadecanoyl-phosphate (n-C16:1) in the cytosol. Acyl-(acyl carrier protein):phosphate acyltransferase (C16:1), encoded by acpP [b1094] and plsX [b1090]. MetaNetX MNXR95399.
- H2O + Hexadecanoyl-phosphate (n-C16:1) -> 2 H+ + Hexadecenoate (n-C16:1) + Phosphate in the cytosol. Acylphosphatase (C16:1), encoded by yccX [b0968]. MetaNetX MNXR95880.
- 2-Acyl-sn-glycero-3-phosphoethanolamine (n-C16:1) + ATP + Hexadecenoate (n-C16:1) -> AMP + Phosphatidylethanolamine (dihexadec-9enoyl, n-C16:1) + Diphosphate in the cytosol. 2-acyl-glycerophospho-ethanolamine acyltransferase (n-C16:1), encoded by aas [b2836]. MetaNetX MNXR94761.
- 2-Acyl-sn-glycero-3-phosphoglycerol (n-C16:1) + ATP + Hexadecenoate (n-C16:1) -> AMP + Phosphatidylglycerol (dihexadec-9-enoyl, n-C16:1) + Diphosphate in the cytosol. 2-acyl-glycerophospho-glycerol acyltransferase (n-C16:1), encoded by aas [b2836]. MetaNetX MNXR94775.
- H+ + Octadecanoyl-ACP (n-C18:0ACP) + Phosphate -> Acyl carrier protein + Octadecanoyl-phosphate (n-C18:0) in the cytosol. Acyl-(acyl carrier protein):phosphate acyltransferase (C18:0), encoded by acpP [b1094] and plsX [b1090]. MetaNetX MNXR95400.
- H2O + Octadecanoyl-phosphate (n-C18:0) -> 2 H+ + Octadecanoate (n-C18:0) + Phosphate in the cytosol. Acylphosphatase (C18:0), encoded by yccX [b0968]. MetaNetX MNXR95881.
- 2-Acyl-sn-glycero-3-phosphoethanolamine (n-C18:0) + ATP + Octadecanoate (n-C18:0) -> AMP + Phosphatidylethanolamine (dioctadecanoyl, n-C18:0) + Diphosphate in the cytosol. 2-acyl-glycerophospho-ethanolamine acyltransferase (n-C18:0) (EC 2.3.1.40), encoded by aas [b2836]. MetaNetX MNXR94762.
- 2-Acyl-sn-glycero-3-phosphoglycerol (n-C18:0) + ATP + Octadecanoate (n-C18:0) -> AMP + Phosphatidylglycerol (dioctadecanoyl, n-C18:0) + Diphosphate in the cytosol. 2-acyl-glycerophospho-glycerol acyltransferase (n-C18:0), encoded by aas [b2836]. MetaNetX MNXR94776.
- H+ + Cis-octadec-11-enoyl-[acyl-carrier protein] (n-C18:1) + Phosphate -> Acyl carrier protein + Octadecanoyl-phosphate (n-C18:1) in the cytosol. Acyl-(acyl carrier protein):phosphate acyltransferase (C18:1), encoded by acpP [b1094] and plsX [b1090]. MetaNetX MNXR95401.
- H2O + Octadecanoyl-phosphate (n-C18:1) -> 2 H+ + Octadecenoate (n-C18:1) + Phosphate in the cytosol. Acylphosphatase (C18:1), encoded by yccX [b0968]. MetaNetX MNXR95882.
- 2-Acyl-sn-glycero-3-phosphoethanolamine (n-C18:1) + ATP + Octadecenoate (n-C18:1) -> AMP + Phosphatidylethanolamine (dioctadec-11-enoyl, n-C18:1) + Diphosphate in the cytosol. 2-acyl-glycerophospho-ethanolamine acyltransferase (n-C18:1), encoded by aas [b2836]. MetaNetX MNXR94763.
- 2-Acyl-sn-glycero-3-phosphoglycerol (n-C18:1) + ATP + Octadecenoate (n-C18:1) -> AMP + Phosphatidylglycerol (dioctadec-11-enoyl, n-C18:1) + Diphosphate in the cytosol. 2-acyl-glycerophospho-glycerol acyltransferase (n-C18:1), encoded by aas [b2836]. MetaNetX MNXR94777.